bin26.mdl (vicru93/Community-scale-metabolic-modelling-in-AD): Valine, leucine and isoleucine biosynthesis
Organism: an organism or community that the file does not name
14 reactions and 22 genes.
The model file names no subsystems; reactions are grouped by the subsystem or pathway that their identifiers have in BiGG, VMH, KEGG or MetaCyc, so a group may be only a fragment of its pathway.

1. (R)-2,3-Dihydroxy-3-methylpentanoate:NADP+ oxidoreductase (isomerizing), EC 1.1.1.86
   NADP + 2,3-Dihydroxy-3-methylvalerate <=> NADPH + H+ + (R)-3-Hydroxy-3-methyl-2-oxopentanoate  (cytosol)
   Genes: bin26.fa_assembly.RAST.CDS.1929 or (bin26.fa_assembly.RAST.CDS.1929 and bin26.fa_assembly.RAST.CDS.1929_mRNA)

2. (S)-2-Aceto-2-hydroxybutanoate:NADP+ oxidoreductase (isomerizing), EC 1.1.1.86, 5.4.99.3
   2-Aceto-2-hydroxybutanoate <=> (R)-3-Hydroxy-3-methyl-2-oxopentanoate  (cytosol)
   Genes: bin26.fa_assembly.RAST.CDS.1929 or (bin26.fa_assembly.RAST.CDS.1929 and bin26.fa_assembly.RAST.CDS.1929_mRNA)

3. 3-Isopropylmalate hydro-lyase, EC 4.2.1.33
   3-Isopropylmalate <=> H2O + 2-Isopropylmaleate  (cytosol)
   Genes: bin26.fa_assembly.RAST.CDS.2616 and bin26.fa_assembly.RAST.CDS.1347_mRNA and bin26.fa_assembly.RAST.CDS.2616_mRNA and bin26.fa_assembly.RAST.CDS.1348_mRNA and bin26.fa_assembly.RAST.CDS.1347 and bin26.fa_assembly.RAST.CDS.1348

4. 2-Isopropylmalate hydro-lyase, EC 4.2.1.33
   2-Isopropylmalate <=> H2O + 2-Isopropylmaleate  (cytosol)
   Genes: (bin26.fa_assembly.RAST.CDS.1347 and bin26.fa_assembly.RAST.CDS.2616 and bin26.fa_assembly.RAST.CDS.2616_mRNA and bin26.fa_assembly.RAST.CDS.1347_mRNA) or (bin26.fa_assembly.RAST.CDS.1348_mRNA and bin26.fa_assembly.RAST.CDS.1348)

5. 3-Isopropylmalate:NAD+ oxidoreductase, EC 1.1.1.85
   NAD + 3-Isopropylmalate <=> NADH + H+ + 2-isopropyl-3-oxosuccinate  (cytosol)
   Genes: bin26.fa_assembly.RAST.CDS.1346 and bin26.fa_assembly.RAST.CDS.1346_mRNA

6. 2-Oxo-4-methyl-3-carboxypentanoate decarboxylation
   H+ + 2-isopropyl-3-oxosuccinate => CO2 + 4MOP  (cytosol)

7. (R)-2,3-Dihydroxy-3-methylpentanoate hydro-lyase, EC 4.2.1.9
   2,3-Dihydroxy-3-methylvalerate => H2O + 3MOP  (cytosol)
   Genes: bin26.fa_assembly.RAST.CDS.1734 and bin26.fa_assembly.RAST.CDS.1734_mRNA

8. (2R,3S)-3-methylmalate:NAD+ oxidoreductase, EC 1.1.1.85
   NADH + CO2 + 2-Oxobutyrate <=> NAD + D-erythro-3-Methylmalate  (cytosol)
   Genes: bin26.fa_assembly.RAST.CDS.1346 and bin26.fa_assembly.RAST.CDS.1346_mRNA

9. (R)-2,3-Dihydroxy-3-methylbutanoate:NADP+ oxidoreductase (isomerizing), EC 1.1.1.86
   NADP + 2,3-Dihydroxy-isovalerate <=> NADPH + H+ + 2-Oxo-3-hydroxyisovalerate  (cytosol)
   Genes: bin26.fa_assembly.RAST.CDS.1929 or (bin26.fa_assembly.RAST.CDS.1929 and bin26.fa_assembly.RAST.CDS.1929_mRNA)

10. rxn05109, EC 2.3.1.182
   H2O + Pyruvate + Acetyl-CoA => CoA + H+ + D-Citramalate  (cytosol)
   Genes: bin26.fa_assembly.RAST.CDS.452_mRNA and bin26.fa_assembly.RAST.CDS.452

11. pyruvate:2-oxobutanoate acetaldehydetransferase (decarboxylating), EC 2.2.1.6
   Pyruvate + H+ + 2-Oxobutyrate => CO2 + 2-Aceto-2-hydroxybutanoate  (cytosol)
   Genes: bin26.fa_assembly.RAST.CDS.454 and bin26.fa_assembly.RAST.CDS.1888_mRNA and bin26.fa_assembly.RAST.CDS.1888 and bin26.fa_assembly.RAST.CDS.454_mRNA and bin26.fa_assembly.RAST.CDS.453_mRNA and bin26.fa_assembly.RAST.CDS.453

12. pyruvate:pyruvate acetaldehydetransferase (decarboxylating), EC 4.1.3.18, 2.2.1.6
   2 Pyruvate + H+ => CO2 + (2S)-2-hydroxy-2-methyl-3-oxobutanoate  (cytosol)
   Genes: bin26.fa_assembly.RAST.CDS.454 and bin26.fa_assembly.RAST.CDS.1888_mRNA and bin26.fa_assembly.RAST.CDS.1888 and bin26.fa_assembly.RAST.CDS.454_mRNA and bin26.fa_assembly.RAST.CDS.453_mRNA and bin26.fa_assembly.RAST.CDS.453

13. (R)-2,3-Dihydroxy-3-methylbutanoate hydro-lyase, EC 4.2.1.9
   (2R)-2,3-dihydroxy-3-methylbutanoate => H2O + 3-Methyl-2-oxobutanoate  (cytosol)
   Genes: bin26.fa_assembly.RAST.CDS.1734 and bin26.fa_assembly.RAST.CDS.1734_mRNA

14. acetyl-CoA:3-methyl-2-oxobutanoate C-acetyltransferase (thioester-hydrolysing, carboxymethyl-forming), EC 2.3.3.13, 4.1.3.12
   H2O + Acetyl-CoA + 3-Methyl-2-oxobutanoate => CoA + H+ + 2-Isopropylmalate  (cytosol)
   Genes: bin26.fa_assembly.RAST.CDS.282_mRNA and bin26.fa_assembly.RAST.CDS.282

Genes: bin26.fa_assembly.RAST.CDS.282_mRNA, bin26.fa_assembly.RAST.CDS.282, bin26.fa_assembly.RAST.CDS.1929, bin26.fa_assembly.RAST.CDS.1929_mRNA, bin26.fa_assembly.RAST.CDS.2616, bin26.fa_assembly.RAST.CDS.1347_mRNA, bin26.fa_assembly.RAST.CDS.2616_mRNA, bin26.fa_assembly.RAST.CDS.1348_mRNA, bin26.fa_assembly.RAST.CDS.1347, bin26.fa_assembly.RAST.CDS.1348, bin26.fa_assembly.RAST.CDS.1346, bin26.fa_assembly.RAST.CDS.1346_mRNA, bin26.fa_assembly.RAST.CDS.1734, bin26.fa_assembly.RAST.CDS.1734_mRNA, bin26.fa_assembly.RAST.CDS.452_mRNA, bin26.fa_assembly.RAST.CDS.452, bin26.fa_assembly.RAST.CDS.454, bin26.fa_assembly.RAST.CDS.1888_mRNA, bin26.fa_assembly.RAST.CDS.1888, bin26.fa_assembly.RAST.CDS.454_mRNA, bin26.fa_assembly.RAST.CDS.453_mRNA, bin26.fa_assembly.RAST.CDS.453